A KEGG organism pathway
Organism: Candidatus Xiphinematobacter sp. Idaho Grape (Prokaryotes > Bacteria > Verrucomicrobiota > Xiphinematobacter) (part 3 of 3)
Genes are placed on KEGG's reference pathway by orthology. The organism may not use every step.

Further reactions:
Malonyl-[acp] methyl ester <=> 3-Ketoglutaryl-[acp] methyl ester. Malonyl-[acp] methyl ester + Malonyl-[acyl-carrier protein] <=> 3-Ketoglutaryl-[acp] methyl ester + CO2 + Acyl-carrier protein (R10115, EC 2.3.1.179). Catalysed by 3-oxoacyl-[acyl-carrier-protein] synthase II: fabF.
3-Ketoglutaryl-[acp] methyl ester <=> 3-Hydroxyglutaryl-[acp] methyl ester. 3-Ketoglutaryl-[acp] methyl ester + NADPH + H+ <=> 3-Hydroxyglutaryl-[acp] methyl ester + NADP+ (R10116, EC 1.1.1.100). Catalysed by 3-oxoacyl-[acyl-carrier protein] reductase: fabG.
Glutaryl-[acp] methyl ester <=> 3-Ketopimeloyl-[acp] methyl ester. Glutaryl-[acp] methyl ester + Malonyl-[acyl-carrier protein] <=> 3-Ketopimeloyl-[acp] methyl ester + CO2 + Acyl-carrier protein (R10119, EC 2.3.1.179). Catalysed by 3-oxoacyl-[acyl-carrier-protein] synthase II: fabF.
3-Ketopimeloyl-[acp] methyl ester <=> 3-Hydroxypimeloyl-[acp] methyl ester. 3-Ketopimeloyl-[acp] methyl ester + NADPH + H+ <=> 3-Hydroxypimeloyl-[acp] methyl ester + NADP+ (R10120, EC 1.1.1.100). Catalysed by 3-oxoacyl-[acyl-carrier protein] reductase: fabG.
4-Amino-2-methyl-5-(phosphooxymethyl)pyrimidine <=> 4-Amino-5-hydroxymethyl-2-methylpyrimidine diphosphate. ATP + 4-Amino-2-methyl-5-(phosphooxymethyl)pyrimidine <=> ADP + 4-Amino-5-hydroxymethyl-2-methylpyrimidine diphosphate (R04509, EC 2.7.4.7). Catalysed by hydroxymethylpyrimidine/phosphomethylpyrimidine kinase: thiD (AMD24_00285).
Thiamin monophosphate <=> Thiamin diphosphate. ATP + Thiamin monophosphate <=> ADP + Thiamin diphosphate (R00617, EC 2.7.4.16). Catalysed by thiamine-monophosphate kinase: thiL (AMD24_00571).
Demethylmenaquinol <=> Menaquinol. Demethylmenaquinol + S-Adenosyl-L-methionine <=> Menaquinol + S-Adenosyl-L-homocysteine (R09736, EC 2.1.1.163). Catalysed by demethylmenaquinone methyltransferase / 2-methoxy-6-polyprenyl-1,4-benzoquinol methylase: ubiE (AMD24_00539).
4-Hydroxybenzoate + all-trans-Polyprenyl diphosphate <=> 4-Hydroxy-3-polyprenylbenzoate. all-trans-Polyprenyl diphosphate + 4-Hydroxybenzoate <=> 4-Hydroxy-3-polyprenylbenzoate + Diphosphate (R05000, EC 2.5.1.39). Catalysed by 4-hydroxybenzoate polyprenyltransferase: ubiA (AMD24_00523).
4-Hydroxy-3-polyprenylbenzoate <=> 2-Polyprenylphenol. 2-Polyprenylphenol + CO2 <=> 4-Hydroxy-3-polyprenylbenzoate (R04985, EC 4.1.1.98). Catalysed by 4-hydroxy-3-polyprenylbenzoate decarboxylase: ubiD (AMD24_00165); flavin prenyltransferase: bsdB.
2-Methoxy-6-all-trans-polyprenyl-1,4-benzoquinol <=> 5-Methoxy-2-methyl-3-(all-trans-polyprenyl)benzene-1,4-diol. S-Adenosyl-L-methionine + 2-Methoxy-6-all-trans-polyprenyl-1,4-benzoquinol <=> S-Adenosyl-L-homocysteine + 5-Methoxy-2-methyl-3-(all-trans-polyprenyl)benzene-1,4-diol (R09737, EC 2.1.1.201). Catalysed by demethylmenaquinone methyltransferase / 2-methoxy-6-polyprenyl-1,4-benzoquinol methylase: ubiE.
N-Succinyl-2-L-amino-6-oxoheptanedioate <=> N-Succinyl-LL-2,6-diaminoheptanedioate. N-Succinyl-LL-2,6-diaminoheptanedioate + 2-Oxoglutarate <=> N-Succinyl-2-L-amino-6-oxoheptanedioate + L-Glutamate (R04475, EC 2.6.1.17). Catalysed by acetylornithine/N-succinyldiaminopimelate aminotransferase: aruC.
Fe-coproporphyrin III <=> Heme. Fe-coproporphyrin III + 2 Hydrogen peroxide <=> Heme + 2 CO2 + 4 H2O (R11522, EC 1.3.98.5). Catalysed by hydrogen peroxide-dependent heme synthase: AMD24_00296.
Nicotinate D-ribonucleotide <=> Deamino-NAD+. ATP + Nicotinate D-ribonucleotide <=> Diphosphate + Deamino-NAD+ (R03005, EC 2.7.7.18). Catalysed by nicotinate-nucleotide adenylyltransferase: nadD (AMD24_00058).
Deamino-NAD+ <=> NAD+. ATP + Deamino-NAD+ + L-Glutamine + H2O <=> AMP + Diphosphate + NAD+ + L-Glutamate (R00257, EC 6.3.5.1). Catalysed by NAD+ synthase (glutamine-hydrolysing): nadE (AMD24_00016).
L-Leucine <=> 4-Methyl-2-oxopentanoate. L-Leucine + 2-Oxoglutarate <=> 4-Methyl-2-oxopentanoate + L-Glutamate (R01090, EC 2.6.1.42). Catalysed by branched-chain amino acid aminotransferase: ilvE.
Oxaloacetate <=> L-Aspartate. L-Aspartate + 2-Oxoglutarate <=> Oxaloacetate + L-Glutamate (R00355, EC 2.6.1.1). Catalysed by aspartate aminotransferase: AMD24_00416.
Anthraniloyl-CoA <=> 2-Methylquinolin-4-ol. Anthraniloyl-CoA + 2 Malonyl-CoA <=> 2-Methylquinolin-4-ol + 3 CO2 + 3 CoA (R12049, EC 2.3.1.-). Catalysed by acyl carrier protein: acpP (AMD24_00817).
Indoleglycerol phosphate <=> Indole. Indoleglycerol phosphate <=> Indole + D-Glyceraldehyde 3-phosphate (R02340, EC 4.2.1.20). Catalysed by tryptophan synthase alpha chain: trpA; tryptophan synthase beta chain: trpB.
Pyridoxine phosphate <=> Pyridoxal phosphate. Pyridoxine phosphate + Oxygen <=> Hydrogen peroxide + Pyridoxal phosphate (R00278, EC 1.4.3.5). Catalysed by pyridoxamine 5'-phosphate oxidase: pdxH (AMD24_00757).
(2R)-3-Sulfolactate <=> 3-Sulfopyruvate. (2R)-3-Sulfolactate + NAD+ <=> 3-Sulfopyruvate + NADH + H+ (R07136, EC 1.1.1.37). Catalysed by malate dehydrogenase: mdh.
dTDP-glucose <=> dTDP-4-oxo-6-deoxy-D-glucose. dTDP-glucose <=> dTDP-4-oxo-6-deoxy-D-glucose + H2O (R06513, EC 4.2.1.46). Catalysed by dTDP-glucose 4,6-dehydratase: AMD24_00127.
1D-myo-Inositol 3-phosphate <=> myo-Inositol. 1D-myo-Inositol 3-phosphate + H2O <=> myo-Inositol + Orthophosphate (R01187, EC 3.1.3.25). Catalysed by myo-inositol-1(or 4)-monophosphatase: suhB (AMD24_00561).
L-Arginine <=> Agmatine. L-Arginine <=> Agmatine + CO2 (R00566, EC 4.1.1.19). Catalysed by arginine decarboxylase: speA (AMD24_00017).
Sulfite <=> Hydrogen sulfide. Hydrogen sulfide + 3 NADP+ + 3 H2O <=> Sulfite + 3 NADPH + 3 H+ (R00858, EC 1.8.1.2). Catalysed by sulfite reductase (NADPH) flavoprotein alpha-component: cysJ (AMD24_00084).
Dihydrolipoylprotein <=> Lipoylprotein. Dihydrolipoylprotein + NAD+ <=> Lipoylprotein + NADH + H+ (R03815, EC 1.8.1.4). Catalysed by dihydrolipoyl dehydrogenase: lpd.
1-Acyl-sn-glycerol 3-phosphate <=> Phosphatidate. Phosphatidate + CoA <=> 1-Acyl-sn-glycerol 3-phosphate + Acyl-CoA (R02241, EC 2.3.1.51). Catalysed by 1-acyl-sn-glycerol-3-phosphate acyltransferase: plsC (AMD24_00400).
4-Amino-5-hydroxymethyl-2-methylpyrimidine <=> 4-Amino-2-methyl-5-(phosphooxymethyl)pyrimidine. ATP + 4-Amino-5-hydroxymethyl-2-methylpyrimidine <=> ADP + 4-Amino-2-methyl-5-(phosphooxymethyl)pyrimidine (R03471, EC 2.7.1.49). Catalysed by hydroxymethylpyrimidine/phosphomethylpyrimidine kinase: thiD.
O-Phospho-L-serine <=> L-Serine. O-Phospho-L-serine + H2O <=> L-Serine + Orthophosphate (R00582, EC 3.1.3.3). Catalysed by phosphoserine phosphatase: yjjG (AMD24_00253).
Prephenate <=> Phenylpyruvate. Prephenate <=> Phenylpyruvate + H2O + CO2 (R01373, EC 4.2.1.51). Catalysed by chorismate mutase / prephenate dehydratase: pheA_1, pheA_2.
Phenylpyruvate <=> L-Phenylalanine. L-Phenylalanine + 2-Oxoglutarate <=> Phenylpyruvate + L-Glutamate (R00694, EC 2.6.1.1). Catalysed by aspartate aminotransferase: AMD24_00416.
alpha-D-Glucose 6-phosphate <=> D-Glucose 1-phosphate. D-Glucose 1-phosphate <=> alpha-D-Glucose 6-phosphate (R00959, EC 5.4.2.2). Catalysed by phosphoglucomutase: pgcA.
Phosphatidate <=> CDP-diacylglycerol. CTP + Phosphatidate <=> Diphosphate + CDP-diacylglycerol (R01799, EC 2.7.7.41). Catalysed by phosphatidate cytidylyltransferase: cdsA (AMD24_00150).
L-Arogenate <=> L-Phenylalanine. L-Arogenate <=> L-Phenylalanine + H2O + CO2 (R00691, EC 4.2.1.51). Catalysed by chorismate mutase / prephenate dehydratase: pheA_1, pheA_2.
D-Ribose 5-phosphate <=> 5-Phospho-alpha-D-ribose 1-diphosphate. ATP + D-Ribose 5-phosphate <=> AMP + 5-Phospho-alpha-D-ribose 1-diphosphate (R01049, EC 2.7.6.1). Catalysed by ribose-phosphate pyrophosphokinase: prs (AMD24_00805).
2-Oxoadipate <=> Glutaryl-CoA. 2-Oxoadipate + CoA + NAD+ <=> Glutaryl-CoA + CO2 + NADH + H+ (R01933, EC 1.2.1.-). Catalysed by dihydrolipoyl dehydrogenase: lpd; 2-oxoglutarate dehydrogenase E2 component (dihydrolipoamide succinyltransferase): sucB.
Malonyl-[acyl-carrier protein] + Hexadecanoyl-[acp] <=> 3-Oxostearoyl-[acp]. Hexadecanoyl-[acp] + Malonyl-[acyl-carrier protein] <=> 3-Oxostearoyl-[acp] + Acyl-carrier protein + CO2 (R07762, EC 2.3.1.179). Catalysed by 3-oxoacyl-[acyl-carrier-protein] synthase II: fabF.
3-Oxostearoyl-[acp] <=> (3R)-3-Hydroxyoctadecanoyl-[acyl-carrier protein]. 3-Oxostearoyl-[acp] + NADPH + H+ <=> (3R)-3-Hydroxyoctadecanoyl-[acyl-carrier protein] + NADP+ (R07763, EC 1.1.1.100). Catalysed by 3-oxoacyl-[acyl-carrier protein] reductase: fabG.
CoA <=> Acyl-carrier protein. CoA + Apo-[acyl-carrier protein] <=> Adenosine 3',5'-bisphosphate + Acyl-carrier protein (R01625, EC 2.7.8.-). Catalysed by 4'-phosphopantetheinyl transferase: psf-1 (AMD24_00586).
Crotonoyl-CoA <=> Butanoyl-CoA. Butanoyl-CoA + NAD+ <=> Crotonoyl-CoA + NADH + H+ (R01171, EC 1.3.1.44). Catalysed by enoyl-[acyl-carrier protein] reductase / trans-2-enoyl-CoA reductase (NAD+): AMD24_00697.
L-Glutamate <=> L-Glutamine. L-Glutamine + H2O <=> L-Glutamate + Ammonia (R00256, EC 6.3.5.5). Catalysed by carbamoyl-phosphate synthase large subunit: carB; carbamoyl-phosphate synthase small subunit: carA.
L-Glutamate <=> D-Glutamate (R00260, EC 5.1.1.3). Catalysed by glutamate racemase: murI (AMD24_00374).
2-Oxoglutarate <=> L-Glutamate. L-Glutamate + NAD+ + H2O <=> 2-Oxoglutarate + Ammonia + NADH + H+ (R00243, EC 1.4.1.3). Catalysed by glutamate dehydrogenase (NAD(P)+): gdhA.
(4R)-4-Hydroxy-2-oxoglutarate <=> L-erythro-4-Hydroxyglutamate. L-erythro-4-Hydroxyglutamate + 2-Oxoglutarate <=> (4R)-4-Hydroxy-2-oxoglutarate + L-Glutamate (R05052, EC 2.6.1.1). Catalysed by aspartate aminotransferase: AMD24_00416.
alpha-D-Ribose 1,2-cyclic phosphate 5-phosphate <=> D-Ribose 1,5-bisphosphate. alpha-D-Ribose 1,2-cyclic phosphate 5-phosphate + H2O <=> D-Ribose 1,5-bisphosphate (R10205, EC 3.1.4.55). Catalysed by phosphoribosyl 1,2-cyclic phosphate phosphodiesterase: phnP (AMD24_00652).
Pyruvate <=> Acetyl-CoA. Pyruvate + CoA + NAD+ <=> Acetyl-CoA + CO2 + NADH + H+ (R00209, EC 1.2.1.104). Catalysed by pyruvate dehydrogenase E1 component subunit alpha: acoA_1 (AMD24_00117); pyruvate dehydrogenase E1 component subunit beta: pdhB (AMD24_00118); dihydrolipoyl dehydrogenase: lpd; pyruvate dehydrogenase E2 component (dihydrolipoyllysine-residue acetyltransferase): pdhC_1 (AMD24_00119).
L-Cysteate <=> 3-Sulfopyruvate. L-Cysteate + 2-Oxoglutarate <=> 3-Sulfopyruvate + L-Glutamate (R02433, EC 2.6.1.1). Catalysed by aspartate aminotransferase: AMD24_00416.
D-Alanine <=> D-Alanyl-D-alanine. ATP + 2 D-Alanine <=> ADP + Orthophosphate + D-Alanyl-D-alanine (R01150, EC 6.3.2.4). Catalysed by D-alanine-D-alanine ligase: ddlB (AMD24_00356).
3-Sulfinylpyruvate <=> 3-Sulfino-L-alanine. 3-Sulfino-L-alanine + 2-Oxoglutarate <=> 3-Sulfinylpyruvate + L-Glutamate (R02619, EC 2.6.1.1). Catalysed by aspartate aminotransferase: AMD24_00416.
L-Cysteine + [Enzyme]-cysteine <=> [Enzyme]-S-sulfanylcysteine. [Enzyme]-cysteine + L-Cysteine <=> [Enzyme]-S-sulfanylcysteine + L-Alanine (R07460, EC 2.8.1.7). Catalysed by cysteine desulfurase: iscS (AMD24_00093).
Mercaptopyruvate <=> L-Cysteine. L-Cysteine + 2-Oxoglutarate <=> Mercaptopyruvate + Glutamate (R00896, EC 2.6.1.1). Catalysed by aspartate aminotransferase: AMD24_00416.
Phosphoenolpyruvate <=> Pyruvate. Nucleoside triphosphate + Pyruvate <=> NDP + Phosphoenolpyruvate (R02320, EC 2.7.1.40). Catalysed by pyruvate kinase: pyk.
2-Oxoglutarate <=> Succinyl-CoA. 2-Oxoglutarate + CoA + NAD+ <=> Succinyl-CoA + CO2 + NADH + H+ (R08549, EC 1.2.1.105). Catalysed by 2-oxoglutarate dehydrogenase E1 component: sucA; dihydrolipoyl dehydrogenase: lpd; 2-oxoglutarate dehydrogenase E2 component (dihydrolipoamide succinyltransferase): sucB.
trans,trans-Farnesyl diphosphate <=> Squalene. 2 trans,trans-Farnesyl diphosphate + NADPH + H+ <=> Squalene + 2 Diphosphate + NADP+ (R06223, EC 2.5.1.21). Catalysed by farnesyl-diphosphate farnesyltransferase: AMD24_00445.
Itaconate <=> Itaconyl-CoA. ATP + Itaconate + CoA <=> ADP + Orthophosphate + Itaconyl-CoA (R02404, EC 6.2.1.5). Catalysed by succinyl-CoA synthetase alpha subunit: sucD; succinyl-CoA synthetase beta subunit: sucC.
D-Fructose 6-phosphate <=> D-Fructose 1,6-bisphosphate. Diphosphate + D-Fructose 6-phosphate <=> Orthophosphate + D-Fructose 1,6-bisphosphate (R00764, EC 2.7.1.90). Catalysed by ATP-dependent phosphofructokinase / diphosphate-dependent phosphofructokinase: pfkA1.
GDP <=> GTP. GTP + Pyruvate <=> GDP + Phosphoenolpyruvate (R00430, EC 2.7.1.40). Catalysed by pyruvate kinase: pyk.
dGTP <=> dGMP. dGTP + H2O <=> dGMP + Diphosphate (R01855, EC 3.6.1.-). Catalysed by XTP/dITP diphosphohydrolase: rdgB (AMD24_00289).
Dihydrofolate <=> Folate. Dihydrofolate + NAD+ <=> Folate + NADH + H+ (R02235, EC 1.5.1.3). Catalysed by dihydrofolate reductase: dfrA.
Folate <=> Tetrahydrofolate. Tetrahydrofolate + 2 NAD+ <=> Folate + 2 NADH + 2 H+ (R00937, EC 1.5.1.3). Catalysed by dihydrofolate reductase: dfrA.
Folinic acid <=> 5,10-Methenyltetrahydrofolate. ATP + Folinic acid + H+ <=> ADP + Orthophosphate + 5,10-Methenyltetrahydrofolate (R02301, EC 6.3.3.2). Catalysed by 5-formyltetrahydrofolate cyclo-ligase: AMD24_00427.
Tetrahydrofolate <=> 10-Formyltetrahydrofolate. L-Methionyl-tRNA + 10-Formyltetrahydrofolate <=> Tetrahydrofolate + N-Formylmethionyl-tRNA (R03940, EC 2.1.2.9). Catalysed by methionyl-tRNA formyltransferase: fmt (AMD24_00829).
Folate <=> Tetrahydrofolate. Tetrahydrofolate + 2 NADP+ <=> Folate + 2 NADPH + 2 H+ (R00940, EC 1.5.1.3). Catalysed by dihydrofolate reductase: dfrA.
Dihydrofolate <=> Folate. Dihydrofolate + NADP+ <=> Folate + NADPH + H+ (R02236, EC 1.5.1.3). Catalysed by dihydrofolate reductase: dfrA.
AMP <=> Adenine. AMP + Diphosphate <=> Adenine + 5-Phospho-alpha-D-ribose 1-diphosphate (R00190, EC 2.4.2.7). Catalysed by adenine phosphoribosyltransferase: apt (AMD24_00123).
dATP <=> dADP. dATP + Pyruvate <=> dADP + Phosphoenolpyruvate (R01138, EC 2.7.1.40). Catalysed by pyruvate kinase: pyk.
dADP <=> dAMP. ATP + dAMP <=> ADP + dADP (R01547, EC 2.7.4.3). Catalysed by adenylate kinase: adk.
1-(5'-Phosphoribosyl)-5-amino-4-imidazolecarboxamide <=> 5-Amino-4-imidazolecarboxyamide. 1-(5'-Phosphoribosyl)-5-amino-4-imidazolecarboxamide + Diphosphate <=> 5-Amino-4-imidazolecarboxyamide + 5-Phospho-alpha-D-ribose 1-diphosphate (R04378, EC 2.4.2.7). Catalysed by adenine phosphoribosyltransferase: apt.
Dimethylallyl diphosphate <=> tRNA containing 6-isopentenyladenosine. Dimethylallyl diphosphate + tRNA adenine <=> Diphosphate + tRNA containing 6-isopentenyladenosine (R01122, EC 2.5.1.75). Catalysed by tRNA dimethylallyltransferase: miaA (AMD24_00037).
D-Fructose 1-phosphate <=> Glycerone phosphate. D-Fructose 1-phosphate <=> Glycerone phosphate + D-Glyceraldehyde (R02568, EC 4.1.2.13). Catalysed by fructose-bisphosphate aldolase, class I: fbaB.
beta-D-Glucose <=> beta-D-Glucose 6-phosphate. ATP + beta-D-Glucose <=> ADP + beta-D-Glucose 6-phosphate (R01600, EC 2.7.1.2). Catalysed by glucokinase: glk.
CDP <=> CMP. ATP + CMP <=> ADP + CDP (R00512, EC 2.7.4.25). Catalysed by CMP/dCMP kinase: cmk (AMD24_00401).
dCTP <=> dUTP. dCTP + H2O <=> dUTP + Ammonia (R02325, EC 3.5.4.13). Catalysed by dCTP deaminase: dcd (AMD24_00067).
dUDP <=> dUMP. ATP + dUMP <=> ADP + dUDP (R02098, EC 2.7.4.9). Catalysed by dTMP kinase: tmk.
L-Lysine <=> (3S)-3,6-Diaminohexanoate (R00461, EC 5.4.3.2). Catalysed by lysine 2,3-aminomutase: kamA (AMD24_00730).
L-Serine <=> 5,10-Methylenetetrahydromethanopterin. L-Serine + 5,6,7,8-Tetrahydromethanopterin <=> 5,10-Methylenetetrahydromethanopterin + Glycine + H2O (R09099, EC 2.1.2.1). Catalysed by glycine hydroxymethyltransferase: glyA.
Heme <=> Heme O. Heme + H2O + trans,trans-Farnesyl diphosphate <=> Heme O + Diphosphate (R07411, EC 2.5.1.141). Catalysed by heme o synthase: ctaB (AMD24_00040).
Heme O <=> Heme A. Heme O + H2O + 2 Acceptor <=> Heme A + 2 Reduced acceptor (R07412, EC 1.17.99.9). Catalysed by heme a synthase: ctaA (AMD24_00039).
alpha-D-Ribose 1-phosphate <=> D-Ribose 5-phosphate (R01057, EC 5.4.2.2). Catalysed by phosphoglucomutase: pgcA.
Thiamin diphosphate <=> Thiamin triphosphate. Thiamin diphosphate + ADP <=> Thiamin triphosphate + AMP (R11319, EC 2.7.4.3). Catalysed by adenylate kinase: adk.
Inositol 1-phosphate <=> myo-Inositol. Inositol 1-phosphate + H2O <=> myo-Inositol + Orthophosphate (R01185, EC 3.1.3.25). Catalysed by myo-inositol-1(or 4)-monophosphatase: suhB.
2-Polyprenyl-6-methoxy-1,4-benzoquinone <=> 2-Polyprenyl-3-methyl-6-methoxy-1,4-benzoquinone. 2-Polyprenyl-6-methoxy-1,4-benzoquinone + S-Adenosyl-L-methionine <=> 2-Polyprenyl-3-methyl-6-methoxy-1,4-benzoquinone + S-Adenosyl-L-homocysteine (R08774). Catalysed by demethylmenaquinone methyltransferase / 2-methoxy-6-polyprenyl-1,4-benzoquinol methylase: ubiE.
meso-2,6-Diaminoheptanedioate <=> UDP-N-acetylmuramoyl-L-alanyl-gamma-D-glutamyl-meso-2,6-diaminopimelate. ATP + UDP-N-acetylmuramoyl-L-alanyl-D-glutamate + meso-2,6-Diaminoheptanedioate <=> ADP + Orthophosphate + UDP-N-acetylmuramoyl-L-alanyl-gamma-D-glutamyl-meso-2,6-diaminopimelate (R02788, EC 6.3.2.13). Catalysed by UDP-N-acetylmuramoyl-L-alanyl-D-glutamate--2,6-diaminopimelate ligase: murE (AMD24_00348).
UDP-N-acetylmuramoyl-L-alanyl-gamma-D-glutamyl-meso-2,6-diaminopimelate <=> UDP-N-acetylmuramoyl-L-alanyl-D-glutamyl-6-carboxy-L-lysyl-D-alanyl-D-alanine. ATP + UDP-N-acetylmuramoyl-L-alanyl-gamma-D-glutamyl-meso-2,6-diaminopimelate + D-Alanyl-D-alanine <=> ADP + Orthophosphate + UDP-N-acetylmuramoyl-L-alanyl-D-glutamyl-6-carboxy-L-lysyl-D-alanyl-D-alanine (R04617, EC 6.3.2.10). Catalysed by UDP-N-acetylmuramoyl-tripeptide--D-alanyl-D-alanine ligase: murF (AMD24_00349).
UDP-N-acetylmuramoyl-L-alanyl-D-glutamyl-6-carboxy-L-lysyl-D-alanyl-D-alanine <=> Undecaprenyl-diphospho-N-acetylmuramoyl-L-alanyl-D-glutamyl-meso-2,6-diaminopimeloyl-D-alanyl-D-alanine. UDP-N-acetylmuramoyl-L-alanyl-D-glutamyl-6-carboxy-L-lysyl-D-alanyl-D-alanine + di-trans,poly-cis-Undecaprenyl phosphate <=> UMP + Undecaprenyl-diphospho-N-acetylmuramoyl-L-alanyl-D-glutamyl-meso-2,6-diaminopimeloyl-D-alanyl-D-alanine (R05630, EC 2.7.8.13). Catalysed by phospho-N-acetylmuramoyl-pentapeptide-transferase: mraY (AMD24_00350).
Undecaprenyl-diphospho-N-acetylmuramoyl-L-alanyl-D-glutamyl-meso-2,6-diaminopimeloyl-D-alanyl-D-alanine <=> Undecaprenyl-diphospho-N-acetylmuramoyl-(N-acetylglucosamine)-L-alanyl-D-glutamyl-meso-2,6-diaminopimeloyl-D-alanyl-D-alanine. Undecaprenyl-diphospho-N-acetylmuramoyl-L-alanyl-D-glutamyl-meso-2,6-diaminopimeloyl-D-alanyl-D-alanine + UDP-N-acetyl-alpha-D-glucosamine <=> Undecaprenyl-diphospho-N-acetylmuramoyl-(N-acetylglucosamine)-L-alanyl-D-glutamyl-meso-2,6-diaminopimeloyl-D-alanyl-D-alanine + UDP (R05032, EC 2.4.1.227). Catalysed by UDP-N-acetylglucosamine--N-acetylmuramyl-(pentapeptide) pyrophosphoryl-undecaprenol N-acetylglucosamine transferase: murG (AMD24_00354).
Nicotinate D-ribonucleotide <=> Nicotinate. Nicotinate D-ribonucleotide + Diphosphate + ADP + Orthophosphate <=> Nicotinate + 5-Phospho-alpha-D-ribose 1-diphosphate + ATP + H2O + H+ (R01724, EC 6.3.4.21). Catalysed by nicotinate phosphoribosyltransferase: pncB2 (AMD24_00222).
NAD+ <=> NADP+. ATP + NAD+ <=> ADP + NADP+ (R00104, EC 2.7.1.23). Catalysed by NAD+ kinase: ppnK (AMD24_00316).
dGDP <=> dGTP. dGTP + Pyruvate <=> dGDP + Phosphoenolpyruvate (R01858, EC 2.7.1.40). Catalysed by pyruvate kinase: pyk.
dGDP <=> dGMP. ATP + dGMP <=> ADP + dGDP (R02090, EC 2.7.4.8). Catalysed by guanylate kinase: gmk.
dCDP <=> dCMP. ATP + dCMP <=> ADP + dCDP (R01665, EC 2.7.4.25). Catalysed by CMP/dCMP kinase: cmk.
L-Alanine <=> D-Alanine (R00401, EC 5.1.1.1). Catalysed by alanine racemase: alr (AMD24_00220).
Indole <=> L-Tryptophan. L-Serine + Indole <=> L-Tryptophan + H2O (R00674, EC 4.2.1.20). Catalysed by tryptophan synthase alpha chain: trpA; tryptophan synthase beta chain: trpB.
Pyridoxal phosphate <=> Pyridoxamine phosphate. Pyridoxamine phosphate + H2O + Oxygen <=> Pyridoxal phosphate + Ammonia + Hydrogen peroxide (R00277, EC 1.4.3.5). Catalysed by pyridoxamine 5'-phosphate oxidase: pdxH.
Biotin <=> Biotinyl-5'-AMP. ATP + Biotin <=> Diphosphate + Biotinyl-5'-AMP (R01074, EC 6.3.4.15). Catalysed by BirA family transcriptional regulator, biotin operon repressor / biotin---[acetyl-CoA-carboxylase] ligase: birA (AMD24_00468).
Biotinyl-5'-AMP <=> Holo-[carboxylase]. Biotinyl-5'-AMP + Apo-[carboxylase] <=> AMP + Holo-[carboxylase] (R05145, EC 6.3.4.15). Catalysed by BirA family transcriptional regulator, biotin operon repressor / biotin---[acetyl-CoA-carboxylase] ligase: birA.
ADP-glucose <=> alpha-Maltose 1-phosphate. ADP-glucose + D-Glucose 1-phosphate <=> ADP + alpha-Maltose 1-phosphate (R11530, EC 2.4.1.342). Catalysed by alpha-maltose-1-phosphate synthase: glgA_1 (AMD24_00456).
alpha-Maltose 1-phosphate <=> Amylose. alpha-Maltose 1-phosphate + Amylose(n) <=> Orthophosphate + Amylose(n+2) (R09994, EC 2.4.99.16). Catalysed by starch synthase (maltosyl-transferring): glgE1 (AMD24_00635).
Starch <=> Dextrin. Starch <=> Dextrin + Maltose (R02112, EC 3.2.1.1). Catalysed by maltose alpha-D-glucosyltransferase / alpha-amylase: treS (AMD24_00599).
Maltodextrin <=> Maltose. Maltodextrin + H2O <=> Maltose (R11262, EC 3.2.1.1). Catalysed by maltose alpha-D-glucosyltransferase / alpha-amylase: treS.
Maltose <=> alpha,alpha-Trehalose (R01557, EC 5.4.99.16). Catalysed by maltose alpha-D-glucosyltransferase / alpha-amylase: treS.
4a-Hydroxytetrahydrobiopterin <=> Dihydrobiopterin. 4a-Hydroxytetrahydrobiopterin <=> Dihydrobiopterin + H2O (R04734, EC 4.2.1.96). Catalysed by 4a-hydroxytetrahydrobiopterin dehydratase: AMD24_00798.
Tetrahydrobiopterin <=> 7,8-Dihydrobiopterin. Tetrahydrobiopterin + NADP+ <=> 7,8-Dihydrobiopterin + NADPH + H+ (R11765, EC 1.5.1.3). Catalysed by dihydrofolate reductase: dfrA.
Reduced FMN <=> Prenylated FMNH2. Dimethylallyl phosphate + Reduced FMN <=> Prenylated FMNH2 + Orthophosphate (R11225, EC 2.5.1.129). Catalysed by flavin prenyltransferase: bsdB.
D-Tagatose 6-phosphate <=> D-Tagatose 1,6-bisphosphate. D-Tagatose 6-phosphate + ATP <=> D-Tagatose 1,6-bisphosphate + ADP (R03236, EC 2.7.1.11). Catalysed by ATP-dependent phosphofructokinase / diphosphate-dependent phosphofructokinase: pfkA1.
myo-Inositol 4-phosphate <=> myo-Inositol. myo-Inositol 4-phosphate + H2O <=> myo-Inositol + Orthophosphate (R01186, EC 3.1.3.25). Catalysed by myo-inositol-1(or 4)-monophosphatase: suhB.
Agmatine <=> N-Carbamoylputrescine. Agmatine + H2O <=> N-Carbamoylputrescine + Ammonia (R01416, EC 3.5.3.12). Catalysed by agmatine deiminase: aguA (AMD24_00556).
N-Carbamoylputrescine <=> Putrescine. N-Carbamoylputrescine + H2O <=> Putrescine + CO2 + Ammonia (R01152, EC 3.5.1.53). Catalysed by N-carbamoylputrescine amidase: AMD24_00153.
3'-Phosphoadenylyl sulfate <=> Adenylyl sulfate. 3'-Phosphoadenylyl sulfate + H2O <=> Adenylyl sulfate + Orthophosphate (R00508, EC 3.1.3.7). Catalysed by bifunctional oligoribonuclease and PAP phosphatase NrnA: nrnA (AMD24_00141).
sn-Glycerol 3-phosphate <=> Glycerone phosphate. sn-Glycerol 3-phosphate + NAD+ <=> Glycerone phosphate + NADH + H+ (R00842, EC 1.1.1.94). Catalysed by glycerol-3-phosphate dehydrogenase (NAD(P)+): gpsA (AMD24_00807).
sn-Glycerol 3-phosphate <=> Glycerone phosphate. sn-Glycerol 3-phosphate + NADP+ <=> Glycerone phosphate + NADPH + H+ (R00844, EC 1.1.1.94). Catalysed by glycerol-3-phosphate dehydrogenase (NAD(P)+): gpsA.
sn-Glycerol 3-phosphate <=> 1-Acyl-sn-glycerol 3-phosphate. Acyl phosphate + sn-Glycerol 3-phosphate <=> 1-Acyl-sn-glycerol 3-phosphate + Orthophosphate (R12241, EC 2.3.1.275). Catalysed by acyl phosphate:glycerol-3-phosphate acyltransferase: plsY (AMD24_00806).
1,2-Diacyl-sn-glycerol <=> 3-D-Glucosyl-1,2-diacylglycerol. UDP-glucose + 1,2-Diacyl-sn-glycerol <=> UDP + 3-D-Glucosyl-1,2-diacylglycerol (R02689, EC 2.4.1.315). Catalysed by processive 1,2-diacylglycerol beta-glucosyltransferase: ugtP (AMD24_00201).
3-D-Glucosyl-1,2-diacylglycerol <=> Diglucosyldiacylglycerol. 3-D-Glucosyl-1,2-diacylglycerol + UDP-glucose <=> Diglucosyldiacylglycerol + UDP (R04377, EC 2.4.1.315). Catalysed by processive 1,2-diacylglycerol beta-glucosyltransferase: ugtP.
CDP-diacylglycerol <=> Phosphatidylglycerophosphate. CDP-diacylglycerol + sn-Glycerol 3-phosphate <=> CMP + Phosphatidylglycerophosphate (R01801, EC 2.7.8.5). Catalysed by CDP-diacylglycerol---glycerol-3-phosphate 3-phosphatidyltransferase: pgsA (AMD24_00005).
CDP-diacylglycerol + Phosphatidylglycerol <=> Cardiolipin. Phosphatidylglycerol + CDP-diacylglycerol <=> Cardiolipin + CMP (R02030, EC 2.7.8.41). Catalysed by cardiolipin synthase (CMP-forming): pgsA2 (AMD24_00688).
D-Glucose 6-phosphate <=> D-Glucose. ATP + D-Glucose <=> ADP + D-Glucose 6-phosphate (R00299, EC 2.7.1.2). Catalysed by glucokinase: glk.
D-Glucose 6-phosphate <=> D-Fructose 6-phosphate (R00771, EC 5.3.1.9). Catalysed by glucose-6-phosphate isomerase: pgi.
ITP <=> IMP. ITP + H2O <=> IMP + Diphosphate (R00720, EC 3.6.1.66). Catalysed by XTP/dITP diphosphohydrolase: rdgB.
ITP <=> IDP. ATP + IDP <=> ADP + ITP (R00722, EC 2.7.4.6). Catalysed by nucleoside-diphosphate kinase: ndk.
Pyridoxal <=> Pyridoxamine. Pyridoxamine + H2O + Oxygen <=> Pyridoxal + Ammonia + Hydrogen peroxide (R01710, EC 1.4.3.5). Catalysed by pyridoxamine 5'-phosphate oxidase: pdxH.
Pyridoxal <=> Pyridoxine. Pyridoxine + Oxygen <=> Pyridoxal + Hydrogen peroxide (R01711, EC 1.4.3.5). Catalysed by pyridoxamine 5'-phosphate oxidase: pdxH.
(R)-S-Lactoylglutathione <=> (R)-Lactate. (R)-S-Lactoylglutathione + H2O <=> Glutathione + (R)-Lactate (R01736, EC 3.1.2.6). Catalysed by hydroxyacylglutathione hydrolase: AMD24_00429, AMD24_00705.
Nicotinamide D-ribonucleotide <=> NAD+. ATP + Nicotinamide D-ribonucleotide <=> Diphosphate + NAD+ (R00137, EC 2.7.7.18). Catalysed by nicotinate-nucleotide adenylyltransferase: nadD.
beta-D-Fructose 6-phosphate <=> alpha-D-Glucose 6-phosphate. alpha-D-Glucose 6-phosphate <=> beta-D-Fructose 6-phosphate (R02740, EC 5.3.1.9). Catalysed by glucose-6-phosphate isomerase: pgi.
3-Oxoacyl-[acyl-carrier protein] <=> (3R)-3-Hydroxyacyl-[acyl-carrier protein]. (3R)-3-Hydroxyacyl-[acyl-carrier protein] + NADP+ <=> 3-Oxoacyl-[acyl-carrier protein] + NADPH + H+ (R02767, EC 1.1.1.100). Catalysed by 3-oxoacyl-[acyl-carrier protein] reductase: fabG.
(3R)-3-Hydroxyacyl-[acyl-carrier protein] <=> trans-2,3-Dehydroacyl-[acyl-carrier protein]. (3R)-3-Hydroxyacyl-[acyl-carrier protein] <=> trans-2,3-Dehydroacyl-[acyl-carrier protein] + H2O (R10208, EC 4.2.1.59). Catalysed by UDP-3-O-[3-hydroxymyristoyl] N-acetylglucosamine deacetylase / 3-hydroxyacyl-[acyl-carrier-protein] dehydratase: lpxC.
UDP-N-acetylmuramoyl-L-alanine <=> UDP-N-acetylmuramoyl-L-alanyl-D-glutamate. ATP + UDP-N-acetylmuramoyl-L-alanine + D-Glutamate <=> ADP + Orthophosphate + UDP-N-acetylmuramoyl-L-alanyl-D-glutamate (R02783, EC 6.3.2.9). Catalysed by UDP-N-acetylmuramoylalanine--D-glutamate ligase: murD (AMD24_00351).
UDP-N-acetylmuramoyl-L-alanyl-gamma-D-glutamyl-L-lysine <=> UDPMurNAc(oyl-L-Ala-D-gamma-Glu-L-Lys-D-Ala-D-Ala). ATP + UDP-N-acetylmuramoyl-L-alanyl-gamma-D-glutamyl-L-lysine + D-Alanyl-D-alanine <=> ADP + Orthophosphate + UDPMurNAc(oyl-L-Ala-D-gamma-Glu-L-Lys-D-Ala-D-Ala) (R04573, EC 6.3.2.10). Catalysed by UDP-N-acetylmuramoyl-tripeptide--D-alanyl-D-alanine ligase: murF.
UDPMurNAc(oyl-L-Ala-D-gamma-Glu-L-Lys-D-Ala-D-Ala) <=> MurAc(oyl-L-Ala-D-gamma-Glu-L-Lys-D-Ala-D-Ala)-diphospho-undecaprenol. UDPMurNAc(oyl-L-Ala-D-gamma-Glu-L-Lys-D-Ala-D-Ala) + di-trans,poly-cis-Undecaprenyl phosphate <=> UMP + MurAc(oyl-L-Ala-D-gamma-Glu-L-Lys-D-Ala-D-Ala)-diphospho-undecaprenol (R05629, EC 2.7.8.13). Catalysed by phospho-N-acetylmuramoyl-pentapeptide-transferase: mraY.
MurAc(oyl-L-Ala-D-gamma-Glu-L-Lys-D-Ala-D-Ala)-diphospho-undecaprenol <=> Undecaprenyl-diphospho-N-acetylmuramoyl-(N-acetylglucosamine)-L-alanyl-gamma-D-glutamyl-L-lysyl-D-alanyl-D-alanine. MurAc(oyl-L-Ala-D-gamma-Glu-L-Lys-D-Ala-D-Ala)-diphospho-undecaprenol + UDP-N-acetyl-alpha-D-glucosamine <=> Undecaprenyl-diphospho-N-acetylmuramoyl-(N-acetylglucosamine)-L-alanyl-gamma-D-glutamyl-L-lysyl-D-alanyl-D-alanine + UDP (R05662, EC 2.4.1.227). Catalysed by UDP-N-acetylglucosamine--N-acetylmuramyl-(pentapeptide) pyrophosphoryl-undecaprenol N-acetylglucosamine transferase: murG.
XTP <=> Xanthosine 5'-phosphate. XTP + H2O <=> Xanthosine 5'-phosphate + Diphosphate (R02720, EC 3.6.1.66). Catalysed by XTP/dITP diphosphohydrolase: rdgB.
Pantetheine <=> Pantetheine 4'-phosphate. ATP + Pantetheine <=> ADP + Pantetheine 4'-phosphate (R02971, EC 2.7.1.33). Catalysed by type III pantothenate kinase: coaX.
UDP-N-acetylmuramoyl-L-alanine <=> UDP-N-acetylmuramate. ATP + UDP-N-acetylmuramate + L-Alanine <=> ADP + Orthophosphate + UDP-N-acetylmuramoyl-L-alanine (R03193, EC 6.3.2.8). Catalysed by UDP-N-acetylmuramate--alanine ligase: murC (AMD24_00355).
2',3'-Cyclic AMP <=> 3'-AMP. 2',3'-Cyclic AMP + H2O <=> 3'-AMP (R03537, EC 3.1.4.16). Catalysed by 2',3'-cyclic-nucleotide 2'-phosphodiesterase: AMD24_00840.
2',3'-Cyclic UMP <=> 3'-UMP. 2',3'-Cyclic UMP + H2O <=> 3'-UMP (R03538, EC 3.1.4.16). Catalysed by 2',3'-cyclic-nucleotide 2'-phosphodiesterase: AMD24_00840.
Carbamate <=> Carbamoyl phosphate. ATP + Carbamate <=> ADP + Carbamoyl phosphate (R01395, EC 6.3.5.5). Catalysed by carbamoyl-phosphate synthase large subunit: carB; carbamoyl-phosphate synthase small subunit: carA.
D-Allose 6-phosphate <=> D-Allulose 6-phosphate (R09030, EC 5.3.1.6). Catalysed by ribose 5-phosphate isomerase B: rpiB.
L-Selenocysteine <=> L-Alanine + Hydrogen selenide. L-Selenocysteine + Reduced acceptor <=> Hydrogen selenide + L-Alanine + Acceptor (R03599, EC 4.4.1.16). Catalysed by cysteine desulfurase / selenocysteine lyase: csd (AMD24_00380).
Glutaminyl-tRNA <=> L-Glutamyl-tRNA(Gln). Glutaminyl-tRNA + L-Glutamate + Orthophosphate + ADP <=> L-Glutamyl-tRNA(Gln) + L-Glutamine + ATP + H2O (R03905, EC 6.3.5.7). Catalysed by aspartyl-tRNA(Asn)/glutamyl-tRNA(Gln) amidotransferase subunit A: gatA (AMD24_00136); aspartyl-tRNA(Asn)/glutamyl-tRNA(Gln) amidotransferase subunit B: gatB (AMD24_00168); aspartyl-tRNA(Asn)/glutamyl-tRNA(Gln) amidotransferase subunit C: gatC (AMD24_00135).
2',3'-Cyclic CMP <=> 3'-CMP. 2',3'-Cyclic CMP + H2O <=> 3'-CMP (R03929, EC 3.1.4.16). Catalysed by 2',3'-cyclic-nucleotide 2'-phosphodiesterase: AMD24_00840.
L-Selenomethionine <=> Selenomethionyl-tRNA(Met). ATP + L-Selenomethionine + tRNA(Met) <=> AMP + Diphosphate + Selenomethionyl-tRNA(Met) (R04773, EC 6.1.1.10). Catalysed by methionyl-tRNA synthetase: metG (AMD24_00225).
2',3'-Cyclic GMP <=> Guanosine 3'-phosphate. 2',3'-Cyclic GMP + H2O <=> Guanosine 3'-phosphate (R05135, EC 3.1.4.16). Catalysed by 2',3'-cyclic-nucleotide 2'-phosphodiesterase: AMD24_00840.
(S)-2-Aminobutanoate <=> 2-Oxobutanoate. (S)-2-Aminobutanoate + 2-Oxoglutarate <=> 2-Oxobutanoate + L-Glutamate (R10991, EC 2.6.1.42). Catalysed by branched-chain amino acid aminotransferase: ilvE.
Acyl-[acyl-carrier protein] <=> Acyl phosphate. Acyl-[acyl-carrier protein] + Orthophosphate <=> Acyl phosphate + Acyl-carrier protein (R12240, EC 2.3.1.274). Catalysed by phosphate acyltransferase: plsX (AMD24_00590).
Acyl-[acyl-carrier protein] + Malonyl-[acyl-carrier protein] <=> 3-Oxoacyl-[acyl-carrier protein] + CO2 + Acyl-carrier protein (R02768, EC 2.3.1.179). Catalysed by 3-oxoacyl-[acyl-carrier-protein] synthase II: fabF.

Other genes on the map:
petB (AMD24_00180): Cytochrome b6 [K00412]
atpB (AMD24_00308): ATP synthase subunit a [K02108]
atpF (AMD24_00306): ATP synthase subunit b [K02109]
atpE (AMD24_00307): ATP synthase subunit c [K02110]
atpA (AMD24_00304): ATP synthase subunit alpha [K02111; EC 7.1.2.2, 7.2.2.1]
atpD (AMD24_00302): ATP synthase subunit beta [K02112; EC 7.1.2.2, 7.2.2.1]
atpFH (AMD24_00305): ATP synthase subunit b-delta [K02113]
atpC (AMD24_00301): ATP synthase epsilon chain [K02114]
atpG (AMD24_00303): ATP synthase gamma chain [K02115]
ctaD (AMD24_00175): Cytochrome c oxidase subunit 1 [K02274; EC 7.1.1.9]
ctaC (AMD24_00174): Cytochrome c oxidase subunit 2 precursor [K02275; EC 7.1.1.9]
ctaE (AMD24_00176): Cytochrome c oxidase subunit 3 [K02276; EC 7.1.1.9]
rfaG (AMD24_00774): Lipopolysaccharide core biosynthesis protein RfaG [K02844; EC 2.4.1.-]
rfaQ (AMD24_00775): Lipopolysaccharide core heptosyltransferase RfaQ [K02849; EC 2.4.99.25]
spoVD_1 (AMD24_00347): Stage V sporulation protein D [K03587; EC 3.4.16.4]
AMD24_00526: NADH dehydrogenase-like protein [K03885; EC 1.6.5.9]
petC (AMD24_00179): Cytochrome b6-f complex iron-sulfur subunit [K03886; EC 7.1.1.8]
spoVD_2 (AMD24_00637): Stage V sporulation protein D [K05515; EC 3.4.16.4]
dacB (AMD24_00138): D-alanyl-D-alanine carboxypeptidase DacB precursor [K07258; EC 3.4.16.4]
dacF (AMD24_00759): D-alanyl-D-alanine carboxypeptidase DacF precursor [K07258; EC 3.4.16.4]

The pathway described above: Metabolic pathways - Candidatus Xiphinematobacter sp. Idaho Grape
KEGG pathway xii01100

Modules complete in this genome:
Lysine biosynthesis, DAP aminotransferase pathway, aspartate => lysine (M00527)
Valine/isoleucine biosynthesis, pyruvate => valine / 2-oxobutanoate => isoleucine (M00019)
Tryptophan biosynthesis, chorismate => tryptophan (M00023)
Ornithine biosynthesis, glutamate => ornithine (M00028)
Adenine ribonucleotide biosynthesis, IMP => ADP,ATP (M00049)
Guanine ribonucleotide biosynthesis, IMP => GDP,GTP (M00050)
Pyrimidine ribonucleotide biosynthesis, UMP => UDP/UTP,CDP/CTP (M00052)
Deoxyribonucleotide biosynthesis, ADP/GDP/CDP/UDP => dATP/dGTP/dCTP/dUTP (M00053)
ADP-LDmanHep biosynthesis, sedoheptulose-7P => ADP-LDmanHep (M00064)
Citrate cycle, first carbon oxidation, oxaloacetate => 2-oxoglutarate (M00010)
Citrate cycle, second carbon oxidation, 2-oxoglutarate => oxaloacetate (M00011)
PRPP biosynthesis, ribose-5P => PRPP (M00005)
Pentose phosphate pathway, oxidative phase, glucose-6P => ribulose-5P (M00006)
Citrate cycle (TCA cycle, Krebs cycle) (M00009)
Threonine biosynthesis, aspartate => homoserine => threonine (M00018)
Cytochrome c oxidase, prokaryotes (M00155)
F-type ATPase, prokaryotes and chloroplasts (M00157)
Leucine biosynthesis, 2-oxoisovalerate => 2-oxoisocaproate (M00432)
Fatty acid biosynthesis, initiation (M00082)
Fatty acid biosynthesis, elongation (M00083)
Pyruvate oxidation, pyruvate => acetyl-CoA (M00307)
Arginine biosynthesis, ornithine => arginine (M00844)
Glycogen biosynthesis, glucose-1P => glycogen/starch (M00854)
Lipoic acid biosynthesis, plants and bacteria, octanoyl-ACP => dihydrolipoyl-E2/H (M00881)
UDP-GlcA/GalA biosynthesis, UDP-Glc => UDP-GlcA => UDP-GalA (M00999)
